A KEGG organism pathway
Organism: Xanthomonas citri pv. fuscans (Prokaryotes > Bacteria > other Gammaproteobacteria > Xanthomonas)
Projected from a reference pathway through KEGG orthologs, so not all of it need apply to this organism.

Reactions
* L-Tyrosine <=> 3-(4-Hydroxyphenyl)pyruvate. L-Tyrosine + 2-Oxoglutarate <=> 3-(4-Hydroxyphenyl)pyruvate + L-Glutamate (R00734, EC 2.6.1.57, 2.6.1.9). Catalysed by histidinol-phosphate aminotransferase: XFF4834R_chr12240, hisC (XFF4834R_chr19750), XFF4834R_chr28800; aromatic-amino-acid transaminase: tyrB (XFF4834R_chr01290).
* Prephenate => 3-(4-Hydroxyphenyl)pyruvate. Prephenate + NAD+ <=> 3-(4-Hydroxyphenyl)pyruvate + CO2 + NADH + H+ (R01728, EC 1.3.1.12). Catalysed by prephenate dehydrogenase: XFF4834R_chr29910.

Name of this pathway: Novobiocin biosynthesis - Xanthomonas citri pv. fuscans
KEGG pathway xfu00401
Class: Metabolism > Biosynthesis of other secondary metabolites
